m9-EX_glcn_e:10.0-EX_tyr__L_e:15.0Context_Model (extrevaro/e-merlin): Glycine and Serine Metabolism
Organism: Escherichia coli str. K-12 substr. MG1655
4 reactions and 7 genes.
The model file names no subsystems; reactions are grouped by the subsystem or pathway that their identifiers have in BiGG, VMH, KEGG or MetaCyc, so a group may be only a fragment of its pathway.

1. Glycine hydroxymethyltransferase, reversible (GHMT2r), EC 2.1.2.1
   5,6,7,8-Tetrahydrofolate + L-Serine <-> Glycine + H2O + 5,10-Methylenetetrahydrofolate  (cytosol)
   Genes: glyA

2. Glycerate kinase (GLYCK2), EC 2.7.1.165, 2.7.1.31
   ATP C10H12N5O13P3 + (R)-Glycerate -> ADP C10H12N5O10P2 + D-Glycerate 2-phosphate + H+  (cytosol)
   Genes: garK

3. Phospho-L-serine phosphatase (periplasmic) (PSP_Lpp), EC 3.1.3.3
   H2O + O-Phospho-L-serine -> Phosphate + L-Serine  (periplasm)
   Genes: aphA

4. L-serine deaminase (SERD_L), EC 4.3.1.15, 4.3.1.17, 4.3.1.19
   L-Serine -> Ammonium + Pyruvate  (cytosol)
   Genes: sdaA or sdaB or tnaA or tdcG

Genes: glyA, garK, aphA, sdaA, sdaB, tnaA, tdcG